Purine and Pyrimidine Biosynthesis in Atopobium minutum DSM 20586
Subsystem of EMBL GEMs Atopobium minutum DSM 20586, a genome-scale metabolic model of Atopobium minutum DSM 20586. It holds 21 reactions and 19 genes.
The model file names no subsystems; reactions are grouped by the subsystem or pathway that their identifiers have in BiGG, VMH, KEGG or MetaCyc, so a group may be only a fragment of its pathway.

reaction | equation | compartment | EC | gene rule | PMID
Adenylosuccinate synthase | L-Aspartate + GTP + IMP -> N6-(1,2-Dicarboxyethyl)-AMP + GDP + 2 H+ + Phosphate | cytosol | 6.3.4.4 | WP_002563059.1 | -
Adenylsuccinate lyase | N6-(1,2-Dicarboxyethyl)-AMP <-> AMP + Fumarate | cytosol | 4.3.2.2 | WP_002562916.1 | -
Adenylosuccinate lyase | (S)-2-[5-Amino-1-(5-phospho-D-ribosyl)imidazole-4-carboxamido]succinate <-> 5-Amino-1-(5-Phospho-D-ribosyl)imidazole-4-carboxamide + Fumarate | cytosol | 4.3.2.2 | WP_002562916.1 | -
Phosphoribosylaminoimidazolecarboxamide formyltransferase | 10-Formyltetrahydrofolate + 5-Amino-1-(5-Phospho-D-ribosyl)imidazole-4-carboxamide <-> 5-Formamido-1-(5-phospho-D-ribosyl)imidazole-4-carboxamide + 5,6,7,8-Tetrahydrofolate | cytosol | 2.1.2.3 | WP_002562894.1 | -
IMP cyclohydrolase | H2O + IMP <-> 5-Formamido-1-(5-phospho-D-ribosyl)imidazole-4-carboxamide | cytosol | 3.5.4.10 | WP_002562894.1 | -
Phosphoribosylglycinamide formyltransferase | 10-Formyltetrahydrofolate + N1-(5-Phospho-D-ribosyl)glycinamide <-> N2-Formyl-N1-(5-phospho-D-ribosyl)glycinamide + H+ + 5,6,7,8-Tetrahydrofolate | cytosol | 2.1.2.2 | WP_002563070.1 | -
Phosphoribosylformylglycinamidine synthase | ATP + N2-Formyl-N1-(5-phospho-D-ribosyl)glycinamide + L-Glutamine + H2O -> ADP + 2-(Formamido)-N1-(5-phospho-D-ribosyl)acetamidine + L-Glutamate + H+ + Phosphate | cytosol | 6.3.5.3 | WP_057002149.1 | -
Phosphoribosylaminoimidazole synthase | ATP + 2-(Formamido)-N1-(5-phospho-D-ribosyl)acetamidine -> ADP + 5-amino-1-(5-phospho-D-ribosyl)imidazole + 2 H+ + Phosphate | cytosol | 6.3.3.1 | WP_021736098.1 | -
Aspartate carbamoyltransferase | L-Aspartate + Carbamoyl phosphate -> N-Carbamoyl-L-aspartate + H+ + Phosphate | cytosol | 2.1.3.2 | WP_002563575.1 | -
Dihydroorotase | (S)-Dihydroorotate + H2O <-> N-Carbamoyl-L-aspartate + H+ | cytosol | 3.5.2.3 | WP_002562804.1 or WP_057001939.1 | -
Dihydroorotic acid (menaquinone-8) | (S)-Dihydroorotate + Menaquinone 8 -> Menaquinol 8 + Orotate | cytosol | - | WP_002563577.1 and WP_002563578.1 | -
Orotate phosphoribosyltransferase | Orotidine 5'-phosphate + Diphosphate <-> Orotate + 5-Phospho-alpha-D-ribose 1-diphosphate | cytosol | 2.4.2.10 | WP_002563979.1 | -
Glutamine phosphoribosyldiphosphate amidotransferase | L-Glutamine + H2O + 5-Phospho-alpha-D-ribose 1-diphosphate -> L-Glutamate + Diphosphate + 5-Phospho-beta-D-ribosylamine | cytosol | 2.4.2.14 | WP_057002108.1 | -
Phosphoribosylglycinamide synthase | ATP + Glycine + 5-Phospho-beta-D-ribosylamine <-> ADP + N1-(5-Phospho-D-ribosyl)glycinamide + H+ + Phosphate | cytosol | 6.3.4.13 | WP_002563061.1 | -
Dihydoorotic acid dehydrogenase  irreversible | (S)-Dihydroorotate + O2 -> Hydrogen peroxide + Orotate | cytosol | 1.3.99.11 | WP_002563577.1 and WP_002563578.1 | -
IMP dehydrogenase | H2O + IMP + NAD+ -> H+ + NADH + Xanthosine 5'-phosphate | cytosol | 1.1.1.205 | WP_002563556.1 | -
GMP synthase | ATP + Ammonium + Xanthosine 5'-phosphate -> AMP + GMP + 2 H+ + Diphosphate | cytosol | 6.3.5.2 | WP_057001909.1 | -
Guanylate kinase  GMPdATP | DATP + GMP <-> DADP + GDP | cytosol | 2.7.4.8 | WP_002563581.1 | -
GMP synthase | ATP + L-Glutamine + H2O + Xanthosine 5'-phosphate -> AMP + L-Glutamate + GMP + 2 H+ + Diphosphate | cytosol | 6.3.5.2 | WP_057001909.1 | -
Orotidine-5'-phosphate decarboxylase | H+ + Orotidine 5'-phosphate -> CO2 + UMP | cytosol | 4.1.1.23 | WP_057001938.1 | -
Phosphoribosylaminoimidazolesuccinocarboxamide synthase | 5-amino-1-(5-phospho-D-ribosyl)imidazole-4-carboxylate + L-Aspartate + ATP -> (S)-2-[5-Amino-1-(5-phospho-D-ribosyl)imidazole-4-carboxamido]succinate + ADP + H+ + Phosphate | cytosol | 6.3.2.6 | WP_035424534.1 | -

Genes: WP_002562916.1, WP_002563059.1, WP_002562894.1, WP_002563575.1, WP_002563577.1, WP_002563578.1, WP_002562804.1, WP_057001939.1, WP_002563070.1, WP_002563581.1, WP_057002108.1, WP_057001909.1, WP_002563556.1, WP_057001938.1, WP_002563979.1, WP_002563061.1, WP_021736098.1, WP_035424534.1, WP_057002149.1